Glycine and Serine Metabolism in Akkermansia muciniphila
Subsystem of Akkermansia muciniphila ATCC BAA 835 (maitevs/proyecto_redes), a genome-scale metabolic model of Akkermansia muciniphila. It holds 5 reactions and 5 genes.
The model file names no subsystems; reactions are grouped by the subsystem or pathway that their identifiers have in BiGG, VMH, KEGG or MetaCyc, so a group may be only a fragment of its pathway.

- Nicotinamide adenine dinucleotide + L-threonine → L-2-amino-3-oxobutanoic acid + Proton + Nicotinamide adenine dinucleotide - reduced in the cytosol. L-threonine dehydrogenase (EC 1.1.1.103), encoded by 349741.6.269.peg.
- Acetyl-CoA + Glycine ⇌ L-2-amino-3-oxobutanoic acid + Coenzyme A in the cytosol. Glycine C-acetyltransferase (EC 2.3.1.29, 2.3.1.37), encoded by 349741.6.93_4.peg.
- Water + O-Phospho-L-serine → Hydrogenphosphate + L-serine in the cytosol. Phosphoserine Phosphatase (L-Serine) (EC 3.1.3.3), encoded by 349741.6.496_4.peg.
- L-serine + 5,6,7,8-Tetrahydrofolate ⇌ Glycine + Water + 5,10-Methylenetetrahydrofolate in the cytosol. Glycine Hydroxymethyltransferase, Reversible (EC 2.1.2.1), encoded by 349741.6.1852.peg.
- L-alanine + Glyoxylate → Glycine + Pyruvate in the cytosol. Alanine glyoxylate aminotransferase (irreversible) (EC 2.6.1.44), encoded by 349741.23.peg.825.